One subsystem of Lactobacillus plantarum strain RI-147 (Tjmoutinho/Lactobacillus), a genome-scale metabolic model of Lactiplantibacillus plantarum: 7 reactions and 8 genes.
The model file names no subsystems; reactions are grouped by the subsystem or pathway that their identifiers have in BiGG, VMH, KEGG or MetaCyc, so a group may be only a fragment of its pathway.

1. L-Tyrosine:2-oxoglutarate aminotransferase, EC 2.6.1.1, 2.6.1.5, 2.6.1.57
   2-Oxoglutarate + L-Tyrosine <-> L-Glutamate + p-hydroxyphenylpyruvate  (cytosol)
   Genes: (1590_._379_._peg_._1292 or 1590_._379_._peg_._1654 or 1590_._379_._peg_._1655 or 1590_._379_._peg_._2692 or 1590_._379_._peg_._2694 or 1590_._379_._peg_._2818 or 1590_._379_._peg_._2914) or 1590_._379_._peg_._2486

2. rxn03397_c, EC 2.1.1.201
   S-Adenosyl-L-methionine + 2-Octaprenyl-6-methoxy-1,4-benzoquinone -> S-Adenosyl-homocysteine + H+ + 2-Octaprenyl-3-methyl-6-methoxy-1,4-benzoquinone  (cytosol)

3. 2-Octaprenyl-3-methyl-6-methoxy-1,4-benzoquinone ,NADPH2:oxygen oxidoreductase, EC 1.14.13.-
   NADPH + O2 + H+ + 2-Octaprenyl-3-methyl-6-methoxy-1,4-benzoquinone -> H2O + NADP + 2-Octaprenyl-3-methyl-5-hydroxy-6-methoxy-1,4-benzoquinone  (cytosol)

4. 3-demethylubiquinone-9 3-o-methyltransferase, EC 2.1.1.64
   S-Adenosyl-L-methionine + 2-Octaprenyl-3-methyl-5-hydroxy-6-methoxy-1,4-benzoquinone -> S-Adenosyl-homocysteine + H+ + Ubiquinone-8  (cytosol)

5. S-adenosyl-L-methionine:3-(all-trans-octaprenyl)benzene-1,2-diol 2-O-methyltransferase, EC 2.1.1.222
   S-Adenosyl-L-methionine + 2-Octaprenyl-6-hydroxyphenol -> S-Adenosyl-homocysteine + H+ + 2-Octaprenyl-6-methoxyphenol  (cytosol)

6. all-trans-octaprenyl-diphosphate:4-hydroxybenzoate 3-octaprenyltransferase, EC 2.5.1.-, 2.5.1.39
   4-Hydroxybenzoate + Farnesylfarnesylgeraniol -> PPi + H+ + 3-Octaprenyl-4-hydroxybenzoate  (cytosol)

7. 3-octaprenyl-4-hydroxybenzoate carboxy-lyase, EC 4.1.1.-
   H+ + 3-Octaprenyl-4-hydroxybenzoate -> CO2 + 2-Octaprenylphenol  (cytosol)

Genes: 1590_._379_._peg_._1292, 1590_._379_._peg_._1654, 1590_._379_._peg_._1655, 1590_._379_._peg_._2692, 1590_._379_._peg_._2694, 1590_._379_._peg_._2818, 1590_._379_._peg_._2914, 1590_._379_._peg_._2486

Subsystem: Ubiquinone and other terpenoid-quinone biosynthesis